One subsystem of Path2Models BMID000000141211, a genome-scale metabolic model of Staphylococcus lugdunensis (strain HKU09-01): 1 reaction and 2 genes.
The model assigns no subsystems; reactions are grouped by the KEGG pathway of their KEGG reaction, so a group may be only a fragment of its pathway. Arrows are two-way because the pipeline did not curate directions.

- 2 Farnesyl diphosphate ⇌ diphosphate(3-) + presqualene diphosphate in the intracellular. farnesyl-diphosphate:farnesyl-diphosphate farnesyltransferase (EC 2.5.1.-, 2.5.1.103, 2.5.1.21, 2.5.1.96), encoded by SLGD_00187 or MetaCyc_GHG4_187_MONOMER. KEGG R00702.

Genes: SLGD_00187, MetaCyc_GHG4_187_MONOMER

Subsystem: Steroid biosynthesis